# Biosynthesis of amino acids - Anguilla rostrata (American eel)
KEGG pathway arot01230
Organism: Anguilla rostrata (American eel) (Eukaryotes > Animals > Fishes > other Teleostei)
The steps and any description are KEGG's general ones. This genome's genes are matched to them by orthology.
Class: Pathway map

Glycolysis, core module involving three-carbon compounds (module M00002, complete in this genome)
(1) Glycerone phosphate <=> D-Glyceraldehyde 3-phosphate. D-Glyceraldehyde 3-phosphate <=> Glycerone phosphate (R01015, EC 5.3.1.1). Catalysed by triosephosphate isomerase (TIM): tpi1b (135240800), 135261542.
(2) D-Glyceraldehyde 3-phosphate <=> 3-Phospho-D-glyceroyl phosphate. D-Glyceraldehyde 3-phosphate + Orthophosphate + NAD+ <=> 3-Phospho-D-glyceroyl phosphate + NADH + H+ (R01061, EC 1.2.1.12). Catalysed by glyceraldehyde 3-phosphate dehydrogenase (phosphorylating): gapdh (135240644), 135261584.
(3) 3-Phospho-D-glyceroyl phosphate <=> 3-Phospho-D-glycerate. ATP + 3-Phospho-D-glycerate <=> ADP + 3-Phospho-D-glyceroyl phosphate (R01512, EC 2.7.2.3). Catalysed by phosphoglycerate kinase: pgk1 (135262610).
(4) 3-Phospho-D-glycerate <=> 2-Phospho-D-glycerate. 2-Phospho-D-glycerate <=> 3-Phospho-D-glycerate (R01518, EC 5.4.2.11). Catalysed by 2,3-bisphosphoglycerate-dependent phosphoglycerate mutase: pgam2 (135239701), pgam1a (135244859), pgam1b (135247421).
(5) 2-Phospho-D-glycerate <=> Phosphoenolpyruvate. 2-Phospho-D-glycerate <=> Phosphoenolpyruvate + H2O (R00658, EC 4.2.1.11). Catalysed by enolase 1/2/3: 135235353; enolase 4: eno4 (135244992).
(6) Phosphoenolpyruvate => Pyruvate. ATP + Pyruvate <=> ADP + Phosphoenolpyruvate (R00200, EC 2.7.1.40). Catalysed by pyruvate kinase: pklr (135233351), 135241901, pkma (135255203).

Urea cycle (module M00029, complete in this genome)
(1) Ammonia => Carbamoyl phosphate. 2 ATP + Ammonia + CO2 + H2O <=> 2 ADP + Orthophosphate + Carbamoyl phosphate (R00149, EC 6.3.4.16). Catalysed by carbamoyl-phosphate synthase (ammonia): cps1 (135251771).
(2) Carbamoyl phosphate + L-Ornithine => L-Citrulline. Carbamoyl phosphate + L-Ornithine <=> Orthophosphate + L-Citrulline (R01398, EC 2.1.3.3). Catalysed by ornithine carbamoyltransferase: otc (135240698).
(3) L-Citrulline + L-Aspartate => N-(L-Arginino)succinate. ATP + L-Citrulline + L-Aspartate <=> AMP + Diphosphate + N-(L-Arginino)succinate (R01954, EC 6.3.4.5). Catalysed by argininosuccinate synthase: ass1 (135239441).
(4) N-(L-Arginino)succinate => L-Arginine + Fumarate. N-(L-Arginino)succinate <=> Fumarate + L-Arginine (R01086, EC 4.3.2.1). Catalysed by argininosuccinate lyase: asl (135264142).
(5) L-Arginine => L-Ornithine + Urea. L-Arginine + H2O <=> L-Ornithine + Urea (R00551, EC 3.5.3.1). Catalysed by arginase: arg2 (135243991), arg1 (135247326).

Pentose phosphate pathway, non-oxidative phase, fructose-6P => ribose-5P (module M00007, complete in this genome)
(1) D-Fructose 6-phosphate + D-Glyceraldehyde 3-phosphate <=> D-Erythrose 4-phosphate + D-Xylulose 5-phosphate (R01067, EC 2.2.1.1). Catalysed by transketolase: tkta (135234105), 135234805, tktb (135237110).
(2) D-Erythrose 4-phosphate + D-Fructose 6-phosphate <=> Sedoheptulose 7-phosphate + D-Glyceraldehyde 3-phosphate. Sedoheptulose 7-phosphate + D-Glyceraldehyde 3-phosphate <=> D-Erythrose 4-phosphate + D-Fructose 6-phosphate (R08575, EC 2.2.1.2). Catalysed by transaldolase: taldo1 (135255122).
(3) Sedoheptulose 7-phosphate + D-Glyceraldehyde 3-phosphate <=> D-Ribose 5-phosphate + D-Xylulose 5-phosphate (R01641, EC 2.2.1.1). Catalysed by transketolase: tkta, 135234805, tktb.
(4) D-Xylulose 5-phosphate <=> D-Ribulose 5-phosphate. D-Ribulose 5-phosphate <=> D-Xylulose 5-phosphate (R01529, EC 5.1.3.1). Catalysed by ribulose-phosphate 3-epimerase: rpe (135250735).
(5) D-Ribulose 5-phosphate <=> D-Ribose 5-phosphate. D-Ribose 5-phosphate <=> D-Ribulose 5-phosphate (R01056, EC 5.3.1.6). Catalysed by ribose 5-phosphate isomerase A: rpia (135254506).

Citrate cycle, first carbon oxidation, oxaloacetate => 2-oxoglutarate (module M00010, complete in this genome)
(1) Oxaloacetate + Acetyl-CoA => Citrate. Citrate + CoA <=> Acetyl-CoA + H2O + Oxaloacetate (R00351, EC 2.3.3.1). Catalysed by citrate synthase: cs (135234434).
(2) Citrate => Isocitrate. Citrate <=> cis-Aconitate + H2O (R01325, EC 4.2.1.3). Catalysed by aconitate hydratase: 135243092, aco2 (135248606), aco1 (135259296). Then: Isocitrate <=> cis-Aconitate + H2O (R01900, EC 4.2.1.3). Catalysed by aconitate hydratase: 135243092, aco2, aco1. Alternatively: Citrate <=> Isocitrate (R01324, EC 4.2.1.3). Catalysed by aconitate hydratase: 135243092, aco2, aco1.
(3) Isocitrate => 2-Oxoglutarate. Isocitrate + NADP+ <=> Oxalosuccinate + NADPH + H+ (R01899, EC 1.1.1.42). Catalysed by isocitrate dehydrogenase: 135241148, idh2 (135242685), idh1 (135251791). Then: Oxalosuccinate <=> 2-Oxoglutarate + CO2 (R00268, EC 1.1.1.42). Catalysed by isocitrate dehydrogenase: 135241148, idh2, idh1. Alternatively: Isocitrate + NADP+ <=> 2-Oxoglutarate + CO2 + NADPH + H+ (R00267, EC 1.1.1.42). Catalysed by isocitrate dehydrogenase: 135241148, idh2, idh1. Alternatively: Isocitrate + NAD+ <=> 2-Oxoglutarate + CO2 + NADH + H+ (R00709, EC 1.1.1.41). Catalysed by isocitrate dehydrogenase (NAD+): idh3g (135234376), idh3b (135240059), idh3a (135241779), 135255152.

Serine biosynthesis, glycerate-3P => serine (module M00020, complete in this genome)
(1) 3-Phospho-D-glycerate <=> 3-Phosphonooxypyruvate. 3-Phospho-D-glycerate + NAD+ <=> 3-Phosphonooxypyruvate + NADH + H+ (R01513, EC 1.1.1.95). Catalysed by D-3-phosphoglycerate dehydrogenase / 2-oxoglutarate reductase: phgdh (135251985).
(2) 3-Phosphonooxypyruvate <=> O-Phospho-L-serine. O-Phospho-L-serine + 2-Oxoglutarate <=> 3-Phosphonooxypyruvate + L-Glutamate (R04173, EC 2.6.1.52). Catalysed by phosphoserine aminotransferase: psat1 (135233474).
(3) O-Phospho-L-serine => L-Serine. O-Phospho-L-serine + H2O <=> L-Serine + Orthophosphate (R00582, EC 3.1.3.3). Catalysed by phosphoserine phosphatase: psph (135264176).

Proline biosynthesis, glutamate => proline (module M00015, complete in this genome)
(1) L-Glutamate => L-Glutamyl 5-phosphate. ATP + L-Glutamate <=> ADP + L-Glutamyl 5-phosphate (R00239, EC 2.7.2.11). Catalysed by delta-1-pyrroline-5-carboxylate synthetase: aldh18a1 (135247590).
(2) L-Glutamyl 5-phosphate => L-Glutamate 5-semialdehyde. L-Glutamate 5-semialdehyde + Orthophosphate + NADP+ <=> L-Glutamyl 5-phosphate + NADPH + H+ (R03313, EC 1.2.1.41). Catalysed by delta-1-pyrroline-5-carboxylate synthetase: aldh18a1.
(3) L-Glutamate 5-semialdehyde => (S)-1-Pyrroline-5-carboxylate. L-Glutamate 5-semialdehyde <=> (S)-1-Pyrroline-5-carboxylate + H2O (R03314). Non-enzymatic.
(4) (S)-1-Pyrroline-5-carboxylate => L-Proline. L-Proline + NADP+ <=> (S)-1-Pyrroline-5-carboxylate + NADPH + H+ (R01251, EC 1.5.1.2). Catalysed by pyrroline-5-carboxylate reductase: 135243625, pycr1b (135249321), pycr3 (135254227).

Further reactions
* 3-Methyl-2-oxobutanoic acid <=> L-Valine. L-Valine + 2-Oxoglutarate <=> 3-Methyl-2-oxobutanoic acid + L-Glutamate (R01214, EC 2.6.1.42). Catalysed by branched-chain amino acid aminotransferase: bcat2 (135243347), 135248019, bcat1 (135259173).
* (S)-3-Methyl-2-oxopentanoic acid <=> L-Isoleucine. L-Isoleucine + 2-Oxoglutarate <=> (S)-3-Methyl-2-oxopentanoic acid + L-Glutamate (R02199, EC 2.6.1.42). Catalysed by branched-chain amino acid aminotransferase: bcat2, 135248019, bcat1.
* L-Homocysteine => L-Methionine. 5-Methyltetrahydrofolate + L-Homocysteine <=> Tetrahydrofolate + L-Methionine (R00946, EC 2.1.1.13). Catalysed by 5-methyltetrahydrofolate--homocysteine methyltransferase: mtr (135247267).
* L-Glutamate => N-Acetyl-L-glutamate. Acetyl-CoA + L-Glutamate <=> CoA + N-Acetyl-L-glutamate (R00259, EC 2.3.1.1). Catalysed by N-acetylglutamate synthase: nags (135242833).
* L-Threonine => 2-Oxobutanoate. L-Threonine <=> 2-Oxobutanoate + Ammonia (R00996, EC 4.3.1.19). Catalysed by threonine dehydratase: 135244821; L-serine/L-threonine ammonia-lyase: sdsl (135248707), 135264611.
* L-Cystathionine => L-Cysteine. L-Cystathionine + H2O <=> L-Cysteine + Ammonia + 2-Oxobutanoate (R01001, EC 4.4.1.1). Catalysed by cystathionine gamma-lyase: 135253730.
* N-Acetylornithine => L-Ornithine. N-Acetylornithine + H2O <=> Acetate + L-Ornithine (R00669, EC 3.5.1.14). Catalysed by aminoacylase: 135238211.
* D-Fructose 6-phosphate <=> D-Fructose 1,6-bisphosphate. ATP + D-Fructose 6-phosphate <=> ADP + D-Fructose 1,6-bisphosphate (R00756, EC 2.7.1.11). Catalysed by 6-phosphofructokinase 1: 135234464, 135241295.
* D-Fructose 1,6-bisphosphate <=> D-Glyceraldehyde 3-phosphate. D-Fructose 1,6-bisphosphate <=> Glycerone phosphate + D-Glyceraldehyde 3-phosphate (R01068, EC 4.1.2.13). Catalysed by fructose-bisphosphate aldolase, class I: 135236417, aldoaa (135244005), aldoab (135249221), 135255922, aldob (135259525), aldocb (135263398).
* Phenylpyruvate => L-Phenylalanine. L-Phenylalanine + 2-Oxoglutarate <=> Phenylpyruvate + L-Glutamate (R00694, EC 2.6.1.1). Catalysed by aspartate aminotransferase, cytoplasmic: 135261306; aspartate aminotransferase, mitochondrial: 135255785.
* 3-(4-Hydroxyphenyl)pyruvate => L-Tyrosine. L-Tyrosine + 2-Oxoglutarate <=> 3-(4-Hydroxyphenyl)pyruvate + L-Glutamate (R00734, EC 2.6.1.1). Catalysed by aspartate aminotransferase, cytoplasmic: 135261306; aspartate aminotransferase, mitochondrial: 135255785.
* D-Ribose 5-phosphate => 5-Phospho-alpha-D-ribose 1-diphosphate. ATP + D-Ribose 5-phosphate <=> AMP + 5-Phospho-alpha-D-ribose 1-diphosphate (R01049, EC 2.7.6.1). Catalysed by ribose-phosphate pyrophosphokinase: 135240661, prps1b (135251143), prps1a (135262885).
* L-Aspartate <=> Oxaloacetate. L-Aspartate + 2-Oxoglutarate <=> Oxaloacetate + L-Glutamate (R00355, EC 2.6.1.1). Catalysed by aspartate aminotransferase, cytoplasmic: 135261306; aspartate aminotransferase, mitochondrial: 135255785.
* L-Aspartate => L-Asparagine. ATP + L-Aspartate + L-Glutamine + H2O <=> AMP + Diphosphate + L-Asparagine + L-Glutamate (R00578, EC 6.3.5.4). Catalysed by asparagine synthase (glutamine-hydrolysing): asns (135262282).
* L-Glutamate => L-Glutamine. ATP + L-Glutamate + Ammonia <=> ADP + Orthophosphate + L-Glutamine (R00253, EC 6.3.1.2). Catalysed by glutamine synthetase: 135239789, glulb (135252491), glula (135258359).
* L-Threonine <=> Glycine. L-Threonine <=> Glycine + Acetaldehyde (R00751, EC 4.1.2.48). Catalysed by threonine aldolase: tha1 (135243302).
* Glycine <=> L-Serine. 5,10-Methylenetetrahydrofolate + Glycine + H2O <=> Tetrahydrofolate + L-Serine (R00945, EC 2.1.2.1). Catalysed by glycine hydroxymethyltransferase: shmt2 (135237477), shmt1 (135243360).
* L-Serine => Pyruvate. L-Serine <=> Pyruvate + Ammonia (R00220, EC 4.3.1.17, 4.3.1.19). Catalysed by threonine dehydratase: 135244821; L-serine/L-threonine ammonia-lyase: sdsl, 135264611.
* (S)-1-Pyrroline-5-carboxylate => L-Proline. L-Proline + NAD+ <=> (S)-1-Pyrroline-5-carboxylate + NADH + H+ (R01248, EC 1.5.1.2). Catalysed by pyrroline-5-carboxylate reductase: 135243625, pycr1b, pycr3.
* L-Phenylalanine => L-Tyrosine. Tetrahydrobiopterin + L-Phenylalanine + Oxygen <=> Dihydrobiopterin + L-Tyrosine + H2O (R01795, EC 1.14.16.1). Catalysed by phenylalanine-4-hydroxylase: 135246103, pah (135259187).
* L-Leucine <=> 4-Methyl-2-oxopentanoate. L-Leucine + 2-Oxoglutarate <=> 4-Methyl-2-oxopentanoate + L-Glutamate (R01090, EC 2.6.1.42). Catalysed by branched-chain amino acid aminotransferase: bcat2, 135248019, bcat1.

Modules complete in this genome
* Serine biosynthesis, glycerate-3P => serine (M00020)
* Urea cycle (M00029)
* Citrate cycle, first carbon oxidation, oxaloacetate => 2-oxoglutarate (M00010)
* Glycolysis, core module involving three-carbon compounds (M00002)
* PRPP biosynthesis, ribose-5P => PRPP (M00005)
* Pentose phosphate pathway, non-oxidative phase, fructose-6P => ribose-5P (M00007)
* Proline biosynthesis, glutamate => proline (M00015)
* Arginine biosynthesis, ornithine => arginine (M00844)
